Lactobacillus paracasei strain IIA (Tjmoutinho/Lactobacillus): Amino sugar and nucleotide sugar metabolism
Organism: Lacticaseibacillus paracasei
13 reactions and 14 genes.
The model file names no subsystems; reactions are grouped by the subsystem or pathway that their identifiers have in BiGG, VMH, KEGG or MetaCyc, so a group may be only a fragment of its pathway.

- CDPparatose <=> CDPtyvelose in the cytosol. CDP-3,6-dideoxy-D-glucose 2-epimerase (EC 5.1.3.10), encoded by 1597__SBML_DOToSBML_DOT__peg_._2915.
- N-Acetyl-D-glucosamine 6-phosphate <=> N-Acetyl-D-glucosamine1-phosphate in the cytosol. N-Acetyl-D-glucosamine 1-phosphate 1,6-phosphomutase (EC 5.4.2.3), encoded by 1597__SBML_DOToSBML_DOT__peg_._1651.
- UTP + N-Acetyl-D-glucosamine1-phosphate <=> PPi + UDP-N-acetylglucosamine in the cytosol. UTP:N-acetyl-alpha-D-glucosamine-1-phosphate uridylyltransferase (EC 2.7.7.23), encoded by (1597__SBML_DOToSBML_DOT__peg_._2322 and 1597__SBML_DOToSBML_DOT__peg_._2322) or 1597__SBML_DOToSBML_DOT__peg_._2885.
- H2O + UDP-N-acetylglucosamine => UDP + N-Acetyl-D-mannosamine in the cytosol. UDP-N-acetyl-D-glucosamine 2-epimerase (EC 3.2.1.183, 5.1.3.14), encoded by 1597__SBML_DOToSBML_DOT__peg_._2915.
- UDP-N-acetylglucosamine <=> UDP-N-acetyl-D-galactosamine in the cytosol. UDP-N-acetyl-D-glucosamine 4-epimerase (EC 5.1.3.2, 5.1.3.7), encoded by 1597__SBML_DOToSBML_DOT__peg_._1202 or 1597__SBML_DOToSBML_DOT__peg_._2909.
- UDP-N-acetylglucosamine <=> UDP-N-acetyl-D-mannosamine in the cytosol. UDP-N-acetyl-D-glucosamine 2-epimerase (EC 5.1.3.14), encoded by 1597__SBML_DOToSBML_DOT__peg_._2915.
- UDP-N-acetylglucosamine + Phosphoenolpyruvate <=> Phosphate + UDP-N-acetylglucosamine enolpyruvate in the cytosol. Phosphoenolpyruvate:UDP-N-acetyl-D-glucosamine 1-carboxyvinyl-transferase (EC 2.5.1.7), encoded by 1597__SBML_DOToSBML_DOT__peg_._2335.
- NADP + UDP-MurNAc <=> NADPH + H+ + UDP-N-acetylglucosamine enolpyruvate in the cytosol. UDP-N-acetylmuramate:NADP+ oxidoreductase (EC 1.1.1.158, 1.3.1.98), encoded by 1597__SBML_DOToSBML_DOT__peg_._844.
- H2O + N-Acetyl-D-glucosamine 6-phosphate <=> Acetate + D-Glucosamine phosphate in the cytosol. N-Acetyl-D-glucosamine-6-phosphate amidohydrolase (EC 3.5.1.25), encoded by 1597__SBML_DOToSBML_DOT__peg_._1634 or 1597__SBML_DOToSBML_DOT__peg_._3060.
- H2O + D-Glucosamine phosphate => NH3 + D-fructose-6-phosphate in the cytosol. D-glucosamine-6-phosphate aminohydrolase (ketol isomerizing) (EC 3.5.99.6), encoded by 1597__SBML_DOToSBML_DOT__peg_._1969.
- D-Glucosamine1-phosphate <=> D-Glucosamine phosphate in the cytosol. D-Glucosamine 1-phosphate 1,6-phosphomutase (EC 5.4.2.10), encoded by 1597__SBML_DOToSBML_DOT__peg_._828 or 1597__SBML_DOToSBML_DOT__peg_._951.
- Acetyl-CoA + D-Glucosamine1-phosphate => CoA + H+ + N-Acetyl-D-glucosamine1-phosphate in the cytosol. Acetyl-CoA:D-glucosamine-1-phosphate N-acetyltransferase (EC 2.3.1.157), encoded by 1597__SBML_DOToSBML_DOT__peg_._2322 and 1597__SBML_DOToSBML_DOT__peg_._2322.
- ATP + D-Galacturonate <=> ADP + H+ + D-Galacturonate 1-phosphate in the cytosol. ATP:D-galacturonate 1-phosphotransferase (EC 2.7.1.44), encoded by 1597__SBML_DOToSBML_DOT__peg_._98.